KBase model GCF_001457475.1: Cofactor and Prosthetic Group Biosynthesis
Organism: Achromobacter xylosoxidans
5 reactions and 10 genes.
The model file names no subsystems; reactions are grouped by the subsystem or pathway that their identifiers have in BiGG, VMH, KEGG or MetaCyc, so a group may be only a fragment of its pathway.

1. Biotin synthase, EC 2.8.1.6
   S-Adenosyl-L-methionine + S + Dethiobiotin => L-Methionine + H+ + BIOT + 5'-Deoxyadenosine  (cytosol)
   Genes: AT699_RS24745

2. Biotin sulfoxide reductase
   NADH + H+ + d-biotin d-sulfoxide <=> H2O + NAD + BIOT  (cytosol)
   Genes: AT699_RS25865

3. 2C-methyl-D-erythritol 2,4 cyclodiphosphate dehydratase
   NADH + H+ + 2-C-methyl-D-erythritol2-4-cyclodiphosphate => H2O + NAD + 1-Hydroxy-2-methyl-2-butenyl 4-diphosphate  (cytosol)
   Genes: AT699_RS09825

4. thiazole phosphate synthesis
   ATP + L-Tyrosine + L-Cysteine + 1-deoxy-D-xylulose5-phosphate => H2O + CO2 + PPi + AMP + L-Alanine + 2 H+ + 4-Methyl-5--2-phosphoethyl-thiazole + 4-Hydroxy-benzylalcohol  (cytosol)
   Genes: AT699_RS02520 and AT699_RS15100 and AT699_RS28870 and AT699_RS27270 and AT699_RS14535 and AT699_RS00825 and AT699_RS19845

5. S-adenosylmethione:2-demethylmenaquinone methyltransferase
   S-Adenosyl-L-methionine + 2-Demethylmenaquinone 8 => S-Adenosyl-homocysteine + H+ + Menaquinone 8  (cytosol)

Genes: AT699_RS24745, AT699_RS09825, AT699_RS02520, AT699_RS15100, AT699_RS28870, AT699_RS27270, AT699_RS14535, AT699_RS00825, AT699_RS19845, AT699_RS25865